Cardiolipin Biosynthesis CL(20:3(8Z,11Z,14Z)/20:4(5Z,8Z,11Z,14Z)/20:4(8Z,11Z,14Z,17Z)/20:5(5Z,8Z,11Z,14Z,17Z)) (SMP0086709, PW087728)

Organism: Caenorhabditis elegans
Category: Metabolic

Summary
Cardiolipin (CL) is an important component of the inner mitochondrial membrane where it constitutes about 20% of the total lipid composition. It is essential for the optimal function of numerous enzymes that are involved in mitochondrial energy metabolism (Wikipedia). Cardiolipin biosynthesis occurs mainly in the mitochondria, but there also exists an alternative synthesis route for CDP-diacylglycerol that takes place in the endoplasmic reticulum. This second route may supplement this pathway. All membrane-localized enzymes are coloured dark green in the image. First, dihydroxyacetone phosphate (or glycerone phosphate) from glycolysis is used by the cytosolic enzyme glycerol-3-phosphate dehydrogenase [NAD(+)] to synthesize sn-glycerol 3-phosphate. Second, the mitochondrial outer membrane enzyme glycerol-3-phosphate acyltransferase esterifies an acyl-group to the sn-1 position of sn-glycerol 3-phosphate to form 1-acyl-sn-glycerol 3-phosphate (lysophosphatidic acid or LPA). Third, the enzyme 1-acyl-sn-glycerol-3-phosphate acyltransferase converts LPA into phosphatidic acid (PA or 1,2-diacyl-sn-glycerol 3-phosphate) by esterifying an acyl-group to the sn-2 position of the glycerol backbone. PA is then transferred to the inner mitochondrial membrane to continue cardiolipin synthesis. Fourth, magnesium-dependent phosphatidate cytidylyltransferase catalyzes the conversion of PA into CDP-diacylglycerol. Fifth, CDP-diacylglycerol--glycerol-3-phosphate 3-phosphatidyltransferase synthesizes phosphatidylglycerophosphate (PGP). Sixth, phosphatidylglycerophosphatase and protein-tyrosine phosphatase dephosphorylates PGP to form phosphatidylglycerol (PG). Last, cardiolipin synthase catalyzes the synthesis of cardiolipin by transferring a phosphatidyl group from a second CDP-diacylglycerol to PG.

Proteins
Probable glycerol-3-phosphate dehydrogenase 2 (gpdh-2, P34517); Probable cardiolipin synthase (CMP-forming) (crls-1, O01916); Uncharacterized protein (F13D11.3, Q19388); CDP-diacylglycerol--glycerol-3-phosphate 3-phosphatidyltransferase (pgs-1, Q9BL79); Phosphatidate cytidylyltransferase (cdgs-1, P53439); Putative 1-acyl-sn-glycerol-3-phosphate acyltransferase acl-1 (acl-1, Q93841); Probable glycerol-3-phosphate acyltransferase, mitochondrial (acl-6, Q22949)

Metabolites
Arachidonyl-CoA; CDP-DG(20:3(8Z,11Z,14Z)/20:4(5Z,8Z,11Z,14Z)); CDP-DG(20:4(8Z,11Z,14Z,17Z)/20:5(5Z,8Z,11Z,14Z,17Z)); CL(20:3(8Z,11Z,14Z)/20:4(5Z,8Z,11Z,14Z)/20:4(8Z,11Z,14Z,17Z)/20:5(5Z,8Z,11Z,14Z,17Z)); Coenzyme A; Cytidine monophosphate; Cytidine triphosphate; Dihomo-gamma-Linolenoyl-CoA; Dihydroxyacetone phosphate; Glycerol 3-phosphate; Hydrogen Ion; LPA(20:3(8Z,11Z,14Z)/0:0); NAD; NADH; PA(20:3(8Z,11Z,14Z)/20:4(5Z,8Z,11Z,14Z)); PG(20:3(8Z,11Z,14Z)/20:4(5Z,8Z,11Z,14Z)); PGP(20:3(8Z,11Z,14Z)/20:4(5Z,8Z,11Z,14Z)); Phosphate; Pyrophosphate; Water

Reactions
1. NADH + Dihydroxyacetone phosphate + Hydrogen Ion => NAD + Glycerol 3-phosphate; catalysed by Glycerol-3-phosphate dehydrogenase [NAD(+)], cytoplasmic (gpdh-2)
2. Dihomo-gamma-Linolenoyl-CoA + Glycerol 3-phosphate => Coenzyme A + LPA(20:3(8Z,11Z,14Z)/0:0); catalysed by Probable glycerol-3-phosphate acyltransferase, mitochondrial (acl-6)
3. Arachidonyl-CoA + LPA(20:3(8Z,11Z,14Z)/0:0) => Coenzyme A + PA(20:3(8Z,11Z,14Z)/20:4(5Z,8Z,11Z,14Z)); catalysed by Putative 1-acyl-sn-glycerol-3-phosphate acyltransferase acl-1 (acl-1)
4. Transport: PA(20:3(8Z,11Z,14Z)/20:4(5Z,8Z,11Z,14Z)) [Mitochondrial Outer Membrane] => PA(20:3(8Z,11Z,14Z)/20:4(5Z,8Z,11Z,14Z)) [Mitochondrial Inner Membrane]
5. PA(20:3(8Z,11Z,14Z)/20:4(5Z,8Z,11Z,14Z)) + Cytidine triphosphate => CDP-DG(20:3(8Z,11Z,14Z)/20:4(5Z,8Z,11Z,14Z)) + Pyrophosphate; catalysed by Phosphatidate cytidylyltransferase (cdgs-1); EC 2.7.7.41
6. CDP-DG(20:3(8Z,11Z,14Z)/20:4(5Z,8Z,11Z,14Z)) + Glycerol 3-phosphate => Cytidine monophosphate + PGP(20:3(8Z,11Z,14Z)/20:4(5Z,8Z,11Z,14Z)); catalysed by CDP-diacylglycerol--glycerol-3-phosphate 3-phosphatidyltransferase (pgs-1); EC 2.7.8.5
7. PGP(20:3(8Z,11Z,14Z)/20:4(5Z,8Z,11Z,14Z)) + Water => Phosphate + PG(20:3(8Z,11Z,14Z)/20:4(5Z,8Z,11Z,14Z)); catalysed by Uncharacterized protein (F13D11.3)
8. CDP-DG(20:4(8Z,11Z,14Z,17Z)/20:5(5Z,8Z,11Z,14Z,17Z)) + PG(20:3(8Z,11Z,14Z)/20:4(5Z,8Z,11Z,14Z)) => Cytidine monophosphate + CL(20:3(8Z,11Z,14Z)/20:4(5Z,8Z,11Z,14Z)/20:4(8Z,11Z,14Z,17Z)/20:5(5Z,8Z,11Z,14Z,17Z)); catalysed by Probable cardiolipin synthase (CMP-forming) (crls-1)

Linked pathways
Glycolysis via Dihydroxyacetone phosphate